Pathway: Metabolic pathways - Magnetospira sp. QH-2 (part 1 of 7)
KEGG pathway magq01100
Organism: Magnetospira sp. QH-2 (Prokaryotes > Bacteria > Alphaproteobacteria > Magnetospira)
Genes are placed on KEGG's reference pathway by orthology. The organism may not use every step.
Class: Pathway map

Fatty acid biosynthesis, elongation (module M00083, complete in this genome):
Step 1: Acetyl-[acyl-carrier protein] + Malonyl-[acyl-carrier protein] <=> Acetoacetyl-[acp]. Acetyl-[acyl-carrier protein] + Malonyl-[acyl-carrier protein] <=> Acetoacetyl-[acp] + CO2 + Acyl-carrier protein (R04355, EC 2.3.1.179). Catalysed by 3-oxoacyl-[acyl-carrier-protein] synthase II: fabF (MGMAQ_2564).
Step 2: Acetoacetyl-[acp] <=> (3R)-3-Hydroxybutanoyl-[acyl-carrier protein]. (3R)-3-Hydroxybutanoyl-[acyl-carrier protein] + NADP+ <=> Acetoacetyl-[acp] + NADPH + H+ (R04533, EC 1.1.1.100). Catalysed by 3-oxoacyl-[acyl-carrier protein] reductase: fabG (MGMAQ_2566), MGMAQ_3683, MGMAQ_3710.
Step 3: (3R)-3-Hydroxybutanoyl-[acyl-carrier protein] <=> But-2-enoyl-[acyl-carrier protein]. (3R)-3-Hydroxybutanoyl-[acyl-carrier protein] <=> But-2-enoyl-[acyl-carrier protein] + H2O (R04428, EC 4.2.1.59). Catalysed by 3-hydroxyacyl-[acyl-carrier-protein] dehydratase: fabZ (MGMAQ_2085).
Step 4: But-2-enoyl-[acyl-carrier protein] <=> Butyryl-[acp]. Butyryl-[acp] + NAD+ <=> But-2-enoyl-[acyl-carrier protein] + NADH + H+ (R04429, EC 1.3.1.9). Catalysed by enoyl-[acyl-carrier protein] reductase I: fabI (MGMAQ_0734); enoyl-[acyl-carrier protein] reductase II: MGMAQ_1263. Alternatively: Butyryl-[acp] + NADP+ <=> But-2-enoyl-[acyl-carrier protein] + NADPH + H+ (R04430, EC 1.3.1.10). Catalysed by enoyl-[acyl-carrier protein] reductase I: fabI.
Step 5: Butyryl-[acp] + Malonyl-[acyl-carrier protein] <=> 3-Oxohexanoyl-[acp]. Butyryl-[acp] + Malonyl-[acyl-carrier protein] <=> 3-Oxohexanoyl-[acp] + CO2 + Acyl-carrier protein (R04952, EC 2.3.1.179). Catalysed by 3-oxoacyl-[acyl-carrier-protein] synthase II: fabF.
Step 6: 3-Oxohexanoyl-[acp] <=> (3R)-3-Hydroxyhexanoyl-[acyl-carrier protein]. (3R)-3-Hydroxyhexanoyl-[acyl-carrier protein] + NADP+ <=> 3-Oxohexanoyl-[acp] + NADPH + H+ (R04953, EC 1.1.1.100). Catalysed by 3-oxoacyl-[acyl-carrier protein] reductase: fabG, MGMAQ_3683, MGMAQ_3710.
Step 7: (3R)-3-Hydroxyhexanoyl-[acyl-carrier protein] <=> trans-Hex-2-enoyl-[acp]. (3R)-3-Hydroxyhexanoyl-[acyl-carrier protein] <=> trans-Hex-2-enoyl-[acp] + H2O (R04954, EC 4.2.1.59). Catalysed by 3-hydroxyacyl-[acyl-carrier-protein] dehydratase: fabZ.
Step 8: trans-Hex-2-enoyl-[acp] <=> Hexanoyl-[acp]. Hexanoyl-[acp] + NAD+ <=> trans-Hex-2-enoyl-[acp] + NADH + H+ (R04955, EC 1.3.1.9). Catalysed by enoyl-[acyl-carrier protein] reductase I: fabI; enoyl-[acyl-carrier protein] reductase II: MGMAQ_1263. Alternatively: Hexanoyl-[acp] + NADP+ <=> trans-Hex-2-enoyl-[acp] + NADPH + H+ (R04956, EC 1.3.1.10). Catalysed by enoyl-[acyl-carrier protein] reductase I: fabI.
Step 9: Hexanoyl-[acp] + Malonyl-[acyl-carrier protein] <=> 3-Oxooctanoyl-[acp]. Hexanoyl-[acp] + Malonyl-[acyl-carrier protein] <=> 3-Oxooctanoyl-[acp] + CO2 + Acyl-carrier protein (R04957, EC 2.3.1.179). Catalysed by 3-oxoacyl-[acyl-carrier-protein] synthase II: fabF.
Step 10: 3-Oxooctanoyl-[acp] <=> (3R)-3-Hydroxyoctanoyl-[acyl-carrier protein]. (3R)-3-Hydroxyoctanoyl-[acyl-carrier protein] + NADP+ <=> 3-Oxooctanoyl-[acp] + NADPH + H+ (R04536, EC 1.1.1.100). Catalysed by 3-oxoacyl-[acyl-carrier protein] reductase: fabG, MGMAQ_3683, MGMAQ_3710.
Step 11: (3R)-3-Hydroxyoctanoyl-[acyl-carrier protein] <=> trans-Oct-2-enoyl-[acp]. (3R)-3-Hydroxyoctanoyl-[acyl-carrier protein] <=> trans-Oct-2-enoyl-[acp] + H2O (R04537, EC 4.2.1.59). Catalysed by 3-hydroxyacyl-[acyl-carrier-protein] dehydratase: fabZ.
Step 12: trans-Oct-2-enoyl-[acp] <=> Octanoyl-[acp]. Octanoyl-[acp] + NAD+ <=> trans-Oct-2-enoyl-[acp] + NADH + H+ (R04958, EC 1.3.1.9). Catalysed by enoyl-[acyl-carrier protein] reductase I: fabI; enoyl-[acyl-carrier protein] reductase II: MGMAQ_1263. Alternatively: Octanoyl-[acp] + NADP+ <=> trans-Oct-2-enoyl-[acp] + NADPH + H+ (R04959, EC 1.3.1.10). Catalysed by enoyl-[acyl-carrier protein] reductase I: fabI.
Step 13: Octanoyl-[acp] + Malonyl-[acyl-carrier protein] <=> 3-Oxodecanoyl-[acp]. Octanoyl-[acp] + Malonyl-[acyl-carrier protein] <=> 3-Oxodecanoyl-[acp] + CO2 + Acyl-carrier protein (R04960, EC 2.3.1.179). Catalysed by 3-oxoacyl-[acyl-carrier-protein] synthase II: fabF.
Step 14: 3-Oxodecanoyl-[acp] <=> (3R)-3-Hydroxydecanoyl-[acyl-carrier protein]. (3R)-3-Hydroxydecanoyl-[acyl-carrier protein] + NADP+ <=> 3-Oxodecanoyl-[acp] + NADPH (R04534, EC 1.1.1.100). Catalysed by 3-oxoacyl-[acyl-carrier protein] reductase: fabG, MGMAQ_3683, MGMAQ_3710.
Step 15: (3R)-3-Hydroxydecanoyl-[acyl-carrier protein] <=> trans-Dec-2-enoyl-[acp]. (3R)-3-Hydroxydecanoyl-[acyl-carrier protein] <=> trans-Dec-2-enoyl-[acp] + H2O (R04535, EC 4.2.1.59). Catalysed by 3-hydroxyacyl-[acyl-carrier-protein] dehydratase: fabZ.
Step 16: trans-Dec-2-enoyl-[acp] <=> Decanoyl-[acp]. Decanoyl-[acp] + NAD+ <=> trans-Dec-2-enoyl-[acp] + NADH + H+ (R04961, EC 1.3.1.9). Catalysed by enoyl-[acyl-carrier protein] reductase I: fabI; enoyl-[acyl-carrier protein] reductase II: MGMAQ_1263. Alternatively: Decanoyl-[acp] + NADP+ <=> trans-Dec-2-enoyl-[acp] + NADPH + H+ (R04962, EC 1.3.1.10). Catalysed by enoyl-[acyl-carrier protein] reductase I: fabI.
Step 17: Decanoyl-[acp] + Malonyl-[acyl-carrier protein] <=> 3-Oxododecanoyl-[acp]. Decanoyl-[acp] + Malonyl-[acyl-carrier protein] <=> 3-Oxododecanoyl-[acp] + CO2 + Acyl-carrier protein (R04963, EC 2.3.1.179). Catalysed by 3-oxoacyl-[acyl-carrier-protein] synthase II: fabF.
Step 18: 3-Oxododecanoyl-[acp] <=> (3R)-3-Hydroxydodecanoyl-[acyl-carrier protein]. (3R)-3-Hydroxydodecanoyl-[acyl-carrier protein] + NADP+ <=> 3-Oxododecanoyl-[acp] + NADPH + H+ (R04964, EC 1.1.1.100). Catalysed by 3-oxoacyl-[acyl-carrier protein] reductase: fabG, MGMAQ_3683, MGMAQ_3710.
Step 19: (3R)-3-Hydroxydodecanoyl-[acyl-carrier protein] <=> trans-Dodec-2-enoyl-[acp]. (3R)-3-Hydroxydodecanoyl-[acyl-carrier protein] <=> trans-Dodec-2-enoyl-[acp] + H2O (R04965, EC 4.2.1.59). Catalysed by 3-hydroxyacyl-[acyl-carrier-protein] dehydratase: fabZ.
Step 20: trans-Dodec-2-enoyl-[acp] <=> Dodecanoyl-[acyl-carrier protein]. Dodecanoyl-[acyl-carrier protein] + NAD+ <=> trans-Dodec-2-enoyl-[acp] + NADH + H+ (R04724, EC 1.3.1.9). Catalysed by enoyl-[acyl-carrier protein] reductase I: fabI; enoyl-[acyl-carrier protein] reductase II: MGMAQ_1263. Alternatively: Dodecanoyl-[acyl-carrier protein] + NADP+ <=> trans-Dodec-2-enoyl-[acp] + NADPH + H+ (R04725, EC 1.3.1.10). Catalysed by enoyl-[acyl-carrier protein] reductase I: fabI.
Step 21: Dodecanoyl-[acyl-carrier protein] + Malonyl-[acyl-carrier protein] <=> 3-Oxotetradecanoyl-[acp]. Dodecanoyl-[acyl-carrier protein] + Malonyl-[acyl-carrier protein] <=> 3-Oxotetradecanoyl-[acp] + CO2 + Acyl-carrier protein (R04726, EC 2.3.1.179). Catalysed by 3-oxoacyl-[acyl-carrier-protein] synthase II: fabF.
Step 22: 3-Oxotetradecanoyl-[acp] <=> (3R)-3-Hydroxytetradecanoyl-[acyl-carrier protein]. (3R)-3-Hydroxytetradecanoyl-[acyl-carrier protein] + NADP+ <=> 3-Oxotetradecanoyl-[acp] + NADPH + H+ (R04566, EC 1.1.1.100). Catalysed by 3-oxoacyl-[acyl-carrier protein] reductase: fabG, MGMAQ_3683, MGMAQ_3710.
Step 23: (3R)-3-Hydroxytetradecanoyl-[acyl-carrier protein] <=> trans-Tetradec-2-enoyl-[acp]. (3R)-3-Hydroxytetradecanoyl-[acyl-carrier protein] <=> trans-Tetradec-2-enoyl-[acp] + H2O (R04568, EC 4.2.1.59). Catalysed by 3-hydroxyacyl-[acyl-carrier-protein] dehydratase: fabZ.
Step 24: trans-Tetradec-2-enoyl-[acp] <=> Tetradecanoyl-[acp]. Tetradecanoyl-[acp] + NAD+ <=> trans-Tetradec-2-enoyl-[acp] + NADH + H+ (R04966, EC 1.3.1.9). Catalysed by enoyl-[acyl-carrier protein] reductase I: fabI; enoyl-[acyl-carrier protein] reductase II: MGMAQ_1263. Alternatively: Tetradecanoyl-[acp] + NADP+ <=> trans-Tetradec-2-enoyl-[acp] + NADPH + H+ (R04967, EC 1.3.1.10). Catalysed by enoyl-[acyl-carrier protein] reductase I: fabI.
Step 25: Tetradecanoyl-[acp] + Malonyl-[acyl-carrier protein] <=> 3-Oxohexadecanoyl-[acp]. Tetradecanoyl-[acp] + Malonyl-[acyl-carrier protein] <=> 3-Oxohexadecanoyl-[acp] + CO2 + Acyl-carrier protein (R04968, EC 2.3.1.179). Catalysed by 3-oxoacyl-[acyl-carrier-protein] synthase II: fabF.
Step 26: 3-Oxohexadecanoyl-[acp] <=> (3R)-3-Hydroxypalmitoyl-[acyl-carrier protein]. (3R)-3-Hydroxypalmitoyl-[acyl-carrier protein] + NADP+ <=> 3-Oxohexadecanoyl-[acp] + NADPH + H+ (R04543, EC 1.1.1.100). Catalysed by 3-oxoacyl-[acyl-carrier protein] reductase: fabG, MGMAQ_3683, MGMAQ_3710.
Step 27: (3R)-3-Hydroxypalmitoyl-[acyl-carrier protein] <=> trans-Hexadec-2-enoyl-[acp]. (3R)-3-Hydroxypalmitoyl-[acyl-carrier protein] <=> trans-Hexadec-2-enoyl-[acp] + H2O (R04544, EC 4.2.1.59). Catalysed by 3-hydroxyacyl-[acyl-carrier-protein] dehydratase: fabZ.
Step 28: trans-Hexadec-2-enoyl-[acp] <=> Hexadecanoyl-[acp]. Hexadecanoyl-[acp] + NAD+ <=> trans-Hexadec-2-enoyl-[acp] + NADH + H+ (R04969, EC 1.3.1.9). Catalysed by enoyl-[acyl-carrier protein] reductase I: fabI; enoyl-[acyl-carrier protein] reductase II: MGMAQ_1263. Alternatively: Hexadecanoyl-[acp] + NADP+ <=> trans-Hexadec-2-enoyl-[acp] + NADPH + H+ (R04970, EC 1.3.1.10). Catalysed by enoyl-[acyl-carrier protein] reductase I: fabI.

beta-Oxidation (module M00087, complete in this genome):
Step 1: Palmitoyl-CoA <=> trans-Hexadec-2-enoyl-CoA. Palmitoyl-CoA + FAD <=> trans-Hexadec-2-enoyl-CoA + FADH2 (R01279, EC 1.3.99.-). Catalysed by acyl-CoA dehydrogenase: fadE (MGMAQ_1328).
Step 2: trans-Hexadec-2-enoyl-CoA <=> (S)-3-Hydroxyhexadecanoyl-CoA. (S)-3-Hydroxyhexadecanoyl-CoA <=> trans-Hexadec-2-enoyl-CoA + H2O (R04738, EC 4.2.1.17). Catalysed by enoyl-CoA hydratase: MGMAQ_3940.
Step 3: (S)-3-Hydroxyhexadecanoyl-CoA <=> 3-Oxopalmitoyl-CoA. (S)-3-Hydroxyhexadecanoyl-CoA + NAD+ <=> 3-Oxopalmitoyl-CoA + NADH + H+ (R04737, EC 1.1.1.35). Catalysed by 3-hydroxyacyl-CoA dehydrogenase: MGMAQ_1327.
Step 4: 3-Oxopalmitoyl-CoA <=> Tetradecanoyl-CoA + Acetyl-CoA. Tetradecanoyl-CoA + Acetyl-CoA <=> CoA + 3-Oxopalmitoyl-CoA (R03991, EC 2.3.1.16). Catalysed by acetyl-CoA acyltransferase: fadA (MGMAQ_1326).
Step 5: Tetradecanoyl-CoA <=> trans-Tetradec-2-enoyl-CoA. Tetradecanoyl-CoA + FAD <=> trans-Tetradec-2-enoyl-CoA + FADH2 (R03990, EC 1.3.99.-). Catalysed by acyl-CoA dehydrogenase: fadE.
Step 6: trans-Tetradec-2-enoyl-CoA <=> (S)-3-Hydroxytetradecanoyl-CoA. (S)-3-Hydroxytetradecanoyl-CoA <=> trans-Tetradec-2-enoyl-CoA + H2O (R04740, EC 4.2.1.17). Catalysed by enoyl-CoA hydratase: MGMAQ_3940.
Step 7: (S)-3-Hydroxytetradecanoyl-CoA <=> 3-Oxotetradecanoyl-CoA. (S)-3-Hydroxytetradecanoyl-CoA + NAD+ <=> 3-Oxotetradecanoyl-CoA + NADH (R04739, EC 1.1.1.35). Catalysed by 3-hydroxyacyl-CoA dehydrogenase: MGMAQ_1327.
Step 8: 3-Oxotetradecanoyl-CoA <=> Lauroyl-CoA + Acetyl-CoA. Lauroyl-CoA + Acetyl-CoA <=> CoA + 3-Oxotetradecanoyl-CoA (R03858, EC 2.3.1.16). Catalysed by acetyl-CoA acyltransferase: fadA.
Step 9: Lauroyl-CoA <=> 2-trans-Dodecenoyl-CoA. Lauroyl-CoA + FAD <=> 2-trans-Dodecenoyl-CoA + FADH2 (R03857, EC 1.3.99.-). Catalysed by acyl-CoA dehydrogenase: fadE.
Step 10: 2-trans-Dodecenoyl-CoA <=> (S)-3-Hydroxydodecanoyl-CoA. (S)-3-Hydroxydodecanoyl-CoA <=> 2-trans-Dodecenoyl-CoA + H2O (R04170, EC 4.2.1.17). Catalysed by enoyl-CoA hydratase: MGMAQ_3940.
Step 11: (S)-3-Hydroxydodecanoyl-CoA <=> 3-Oxododecanoyl-CoA. (S)-3-Hydroxydodecanoyl-CoA + NAD+ <=> 3-Oxododecanoyl-CoA + NADH + H+ (R04741, EC 1.1.1.35). Catalysed by 3-hydroxyacyl-CoA dehydrogenase: MGMAQ_1327.
Step 12: 3-Oxododecanoyl-CoA <=> Decanoyl-CoA + Acetyl-CoA. Decanoyl-CoA + Acetyl-CoA <=> CoA + 3-Oxododecanoyl-CoA (R04742, EC 2.3.1.16). Catalysed by acetyl-CoA acyltransferase: fadA.
Step 13: Decanoyl-CoA <=> trans-Dec-2-enoyl-CoA. Decanoyl-CoA + FAD <=> trans-Dec-2-enoyl-CoA + FADH2 (R04754, EC 1.3.99.-). Catalysed by acyl-CoA dehydrogenase: fadE.
Step 14: trans-Dec-2-enoyl-CoA <=> (S)-Hydroxydecanoyl-CoA. (S)-Hydroxydecanoyl-CoA <=> trans-Dec-2-enoyl-CoA + H2O (R04744, EC 4.2.1.17). Catalysed by enoyl-CoA hydratase: MGMAQ_3940.
Step 15: (S)-Hydroxydecanoyl-CoA <=> 3-Oxodecanoyl-CoA. (S)-Hydroxydecanoyl-CoA + NAD+ <=> 3-Oxodecanoyl-CoA + NADH + H+ (R04743, EC 1.1.1.35). Catalysed by 3-hydroxyacyl-CoA dehydrogenase: MGMAQ_1327.
Step 16: 3-Oxodecanoyl-CoA <=> Octanoyl-CoA + Acetyl-CoA. Octanoyl-CoA + Acetyl-CoA <=> CoA + 3-Oxodecanoyl-CoA (R03778, EC 2.3.1.16). Catalysed by acetyl-CoA acyltransferase: fadA.
Step 17: Octanoyl-CoA <=> trans-Oct-2-enoyl-CoA. Octanoyl-CoA + FAD <=> trans-Oct-2-enoyl-CoA + FADH2 (R03777, EC 1.3.99.-). Catalysed by acyl-CoA dehydrogenase: fadE.
Step 18: trans-Oct-2-enoyl-CoA <=> (S)-3-Hydroxyoctanoyl-CoA. (S)-3-Hydroxyoctanoyl-CoA <=> trans-Oct-2-enoyl-CoA + H2O (R04746, EC 4.2.1.17). Catalysed by enoyl-CoA hydratase: MGMAQ_3940.
Step 19: (S)-3-Hydroxyoctanoyl-CoA <=> 3-Oxooctanoyl-CoA. (S)-3-Hydroxyoctanoyl-CoA + NAD+ <=> 3-Oxooctanoyl-CoA + NADH + H+ (R04745, EC 1.1.1.35). Catalysed by 3-hydroxyacyl-CoA dehydrogenase: MGMAQ_1327.
Step 20: 3-Oxooctanoyl-CoA <=> Hexanoyl-CoA + Acetyl-CoA. Hexanoyl-CoA + Acetyl-CoA <=> CoA + 3-Oxooctanoyl-CoA (R04747, EC 2.3.1.16). Catalysed by acetyl-CoA acyltransferase: fadA.
Step 21: Hexanoyl-CoA <=> trans-Hex-2-enoyl-CoA. Hexanoyl-CoA + FAD <=> trans-Hex-2-enoyl-CoA + FADH2 (R04751, EC 1.3.99.-). Catalysed by acyl-CoA dehydrogenase: fadE.
Step 22: trans-Hex-2-enoyl-CoA <=> (S)-Hydroxyhexanoyl-CoA. (S)-Hydroxyhexanoyl-CoA <=> trans-Hex-2-enoyl-CoA + H2O (R04749, EC 4.2.1.17). Catalysed by enoyl-CoA hydratase: MGMAQ_3940.
Step 23: (S)-Hydroxyhexanoyl-CoA <=> 3-Oxohexanoyl-CoA. (S)-Hydroxyhexanoyl-CoA + NAD+ <=> 3-Oxohexanoyl-CoA + NADH + H+ (R04748, EC 1.1.1.35). Catalysed by 3-hydroxyacyl-CoA dehydrogenase: MGMAQ_1327.
Step 24: 3-Oxohexanoyl-CoA <=> Butanoyl-CoA + Acetyl-CoA. Acetyl-CoA + Butanoyl-CoA <=> CoA + 3-Oxohexanoyl-CoA (R01177, EC 2.3.1.16, 2.3.1.9). Catalysed by acetyl-CoA C-acetyltransferase: phbA (MGMAQ_2135), phbA (MGMAQ_2990); acetyl-CoA acyltransferase: fadA.
Step 25: Butanoyl-CoA <=> Crotonoyl-CoA. Butanoyl-CoA + FAD <=> FADH2 + Crotonoyl-CoA (R01175, EC 1.3.99.-). Catalysed by acyl-CoA dehydrogenase: fadE.
Step 26: Crotonoyl-CoA <=> (S)-3-Hydroxybutanoyl-CoA. (S)-3-Hydroxybutanoyl-CoA <=> Crotonoyl-CoA + H2O (R03026, EC 4.2.1.17). Catalysed by enoyl-CoA hydratase: MGMAQ_3940.
Step 27: (S)-3-Hydroxybutanoyl-CoA <=> Acetoacetyl-CoA. (S)-3-Hydroxybutanoyl-CoA + NAD+ <=> Acetoacetyl-CoA + NADH + H+ (R01975, EC 1.1.1.35). Catalysed by 3-hydroxyacyl-CoA dehydrogenase: MGMAQ_1327.
Step 28: Acetoacetyl-CoA <=> Acetyl-CoA. 2 Acetyl-CoA <=> CoA + Acetoacetyl-CoA (R00238, EC 2.3.1.16, 2.3.1.9). Catalysed by acetyl-CoA C-acetyltransferase: phbA; acetyl-CoA acyltransferase: fadA.

Citrate cycle (TCA cycle, Krebs cycle) (module M00009, complete in this genome):
Step 1: Acetyl-CoA + Oxaloacetate <=> Citrate. Citrate + CoA <=> Acetyl-CoA + H2O + Oxaloacetate (R00351, EC 2.3.3.1). Catalysed by citrate synthase: gltA (MGMAQ_2078).
Step 2: Citrate <=> Isocitrate. Citrate <=> cis-Aconitate + H2O (R01325, EC 4.2.1.3). Catalysed by aconitate hydratase 2 / 2-methylisocitrate dehydratase: acnB (MGMAQ_2685). Then: Isocitrate <=> cis-Aconitate + H2O (R01900, EC 4.2.1.3). Catalysed by aconitate hydratase 2 / 2-methylisocitrate dehydratase: acnB. Alternatively: Citrate <=> Isocitrate (R01324, EC 4.2.1.3). Catalysed by aconitate hydratase 2 / 2-methylisocitrate dehydratase: acnB.
Step 3: Isocitrate <=> 2-Oxoglutarate. Isocitrate + NADP+ <=> Oxalosuccinate + NADPH + H+ (R01899, EC 1.1.1.42). Catalysed by isocitrate dehydrogenase: icd (MGMAQ_2432), icd (MGMAQ_2596). Then: Oxalosuccinate <=> 2-Oxoglutarate + CO2 (R00268, EC 1.1.1.42). Catalysed by isocitrate dehydrogenase: icd. Alternatively: Isocitrate + NADP+ <=> 2-Oxoglutarate + CO2 + NADPH + H+ (R00267, EC 1.1.1.42). Catalysed by isocitrate dehydrogenase: icd.
Step 4: 2-Oxoglutarate + Enzyme N6-(lipoyl)lysine => [Dihydrolipoyllysine-residue succinyltransferase] S-succinyldihydrolipoyllysine. 2-Oxoglutarate + Thiamin diphosphate <=> 3-Carboxy-1-hydroxypropyl-ThPP + CO2 (R00621, EC 1.2.4.2). Catalysed by 2-oxoglutarate dehydrogenase E1 component: sucA (MGMAQ_3624). Then: 3-Carboxy-1-hydroxypropyl-ThPP + Enzyme N6-(lipoyl)lysine <=> [Dihydrolipoyllysine-residue succinyltransferase] S-succinyldihydrolipoyllysine + Thiamin diphosphate (R03316, EC 1.2.4.2). Catalysed by 2-oxoglutarate dehydrogenase E1 component: sucA. Alternatively: 2-Oxoglutarate + Enzyme N6-(lipoyl)lysine <=> [Dihydrolipoyllysine-residue succinyltransferase] S-succinyldihydrolipoyllysine + CO2 (R01700, EC 1.2.4.2). Catalysed by 2-oxoglutarate dehydrogenase E1 component: sucA.
Step 5: [Dihydrolipoyllysine-residue succinyltransferase] S-succinyldihydrolipoyllysine => Succinyl-CoA + Enzyme N6-(dihydrolipoyl)lysine. Succinyl-CoA + Enzyme N6-(dihydrolipoyl)lysine <=> CoA + [Dihydrolipoyllysine-residue succinyltransferase] S-succinyldihydrolipoyllysine (R02570, EC 2.3.1.61). Catalysed by 2-oxoglutarate dehydrogenase E2 component (dihydrolipoamide succinyltransferase): sucB (MGMAQ_3625).
Step 6: Enzyme N6-(dihydrolipoyl)lysine <=> Enzyme N6-(lipoyl)lysine. Enzyme N6-(dihydrolipoyl)lysine + NAD+ <=> Enzyme N6-(lipoyl)lysine + NADH + H+ (R07618, EC 1.8.1.4). Catalysed by dihydrolipoyl dehydrogenase: lpd (MGMAQ_2049), lpd (MGMAQ_3626).
  Alternative to steps 4-5: 2-Oxoglutarate <=> Succinyl-CoA. 2 Reduced ferredoxin + Succinyl-CoA + CO2 + 2 H+ <=> 2 Oxidized ferredoxin + 2-Oxoglutarate + CoA (R01197, EC 1.2.7.11, 1.2.7.3). Catalysed by 2-oxoglutarate/2-oxoacid ferredoxin oxidoreductase subunit alpha: MGMAQ_3001; 2-oxoglutarate/2-oxoacid ferredoxin oxidoreductase subunit beta: MGMAQ_3000.
Step 7: Succinyl-CoA <=> Succinate. ATP + Succinate + CoA <=> ADP + Orthophosphate + Succinyl-CoA (R00405, EC 6.2.1.5). Catalysed by succinyl-CoA synthetase alpha subunit: sucD (MGMAQ_3623); succinyl-CoA synthetase beta subunit: sucC (MGMAQ_3622).
Step 8: Succinate <=> Fumarate. Quinone + Succinate <=> Hydroquinone + Fumarate (R02164, EC 1.3.5.1). Catalysed by succinate dehydrogenase flavoprotein subunit: sdhA (MGMAQ_3189); succinate dehydrogenase iron-sulfur subunit: sdhB (MGMAQ_3190); succinate dehydrogenase cytochrome b subunit: sdhC (MGMAQ_3187); succinate dehydrogenase membrane anchor subunit: sdhD (MGMAQ_3188); succinate dehydrogenase flavoprotein subunit: frdA (MGMAQ_3367); succinate dehydrogenase iron-sulfur subunit: frdB (MGMAQ_3368); succinate dehydrogenase subunit C: frdC (MGMAQ_3369); succinate dehydrogenase subunit D: frdD (MGMAQ_3370).
Step 9: Fumarate <=> (S)-Malate. (S)-Malate <=> Fumarate + H2O (R01082, EC 4.2.1.2). Catalysed by fumarate hydratase, class I: fumA (MGMAQ_0864).
Step 10: (S)-Malate <=> Oxaloacetate. (S)-Malate + NAD+ <=> Oxaloacetate + NADH + H+ (R00342, EC 1.1.1.37). Catalysed by malate dehydrogenase: mdh (MGMAQ_3621).

Reductive pentose phosphate cycle (Calvin cycle) (module M00165, complete in this genome):
Step 1: CO2 + D-Ribulose 1,5-bisphosphate <=> 3-Phospho-D-glycerate. D-Ribulose 1,5-bisphosphate + CO2 + H2O <=> 2 3-Phospho-D-glycerate (R00024, EC 4.1.1.39). Catalysed by ribulose-bisphosphate carboxylase large chain: cbbM (MGMAQ_3160), cbbL (MGMAQ_3264); ribulose-bisphosphate carboxylase small chain: cbbS (MGMAQ_3265).
Step 2: 3-Phospho-D-glycerate <=> 3-Phospho-D-glyceroyl phosphate. ATP + 3-Phospho-D-glycerate <=> ADP + 3-Phospho-D-glyceroyl phosphate (R01512, EC 2.7.2.3). Catalysed by phosphoglycerate kinase: pgk (MGMAQ_3202).
Step 3: 3-Phospho-D-glyceroyl phosphate <=> D-Glyceraldehyde 3-phosphate. D-Glyceraldehyde 3-phosphate + Orthophosphate + NAD+ <=> 3-Phospho-D-glyceroyl phosphate + NADH + H+ (R01061, EC 1.2.1.12). Catalysed by glyceraldehyde 3-phosphate dehydrogenase (phosphorylating): gapA (MGMAQ_1382).
Step 4: D-Glyceraldehyde 3-phosphate <=> Glycerone phosphate (R01015, EC 5.3.1.1). Catalysed by triosephosphate isomerase (TIM): tpiA (MGMAQ_2062).
Step 5: D-Glyceraldehyde 3-phosphate + Glycerone phosphate <=> D-Fructose 1,6-bisphosphate. D-Fructose 1,6-bisphosphate <=> Glycerone phosphate + D-Glyceraldehyde 3-phosphate (R01068, EC 4.1.2.13). Catalysed by fructose-bisphosphate aldolase, class II: cbbA (MGMAQ_1850).
Step 6: D-Fructose 1,6-bisphosphate <=> D-Fructose 6-phosphate. D-Fructose 1,6-bisphosphate + H2O <=> D-Fructose 6-phosphate + Orthophosphate (R00762, EC 3.1.3.11). Catalysed by fructose-1,6-bisphosphatase II / sedoheptulose-1,7-bisphosphatase: glpX (MGMAQ_1762).
Step 7: D-Fructose 6-phosphate + D-Glyceraldehyde 3-phosphate <=> D-Erythrose 4-phosphate + D-Xylulose 5-phosphate (R01067, EC 2.2.1.1). Catalysed by transketolase: MGMAQ_0173, MGMAQ_0174, cbbT (MGMAQ_1849).
Step 8: D-Erythrose 4-phosphate + Glycerone phosphate <=> Sedoheptulose 1,7-bisphosphate. Sedoheptulose 1,7-bisphosphate <=> Glycerone phosphate + D-Erythrose 4-phosphate (R01829, EC 4.1.2.13). Catalysed by fructose-bisphosphate aldolase, class II: cbbA.
Step 9: From the product of step 7: D-Erythrose 4-phosphate + D-Fructose 6-phosphate <=> Sedoheptulose 7-phosphate + D-Glyceraldehyde 3-phosphate. Reaction R08575. No gene is listed for this step.
Step 10: From the product of step 8: Sedoheptulose 1,7-bisphosphate <=> Sedoheptulose 7-phosphate. Sedoheptulose 1,7-bisphosphate + H2O <=> Sedoheptulose 7-phosphate + Orthophosphate (R01845, EC 3.1.3.11, 3.1.3.37). Catalysed by fructose-1,6-bisphosphatase II / sedoheptulose-1,7-bisphosphatase: glpX.
Step 11: Sedoheptulose 7-phosphate + D-Glyceraldehyde 3-phosphate <=> D-Ribose 5-phosphate + D-Xylulose 5-phosphate (R01641, EC 2.2.1.1). Catalysed by transketolase: MGMAQ_0173, MGMAQ_0174, cbbT.
Step 12: D-Ribose 5-phosphate <=> D-Ribulose 5-phosphate (R01056, EC 5.3.1.6). Catalysed by ribose 5-phosphate isomerase A: rpiA (MGMAQ_1652); ribose 5-phosphate isomerase B: rpiB (MGMAQ_1937).
Step 13: From the product of step 11: D-Xylulose 5-phosphate <=> D-Ribulose 5-phosphate. D-Ribulose 5-phosphate <=> D-Xylulose 5-phosphate (R01529, EC 5.1.3.1). Catalysed by ribulose-phosphate 3-epimerase: cbbE (MGMAQ_1954).
Step 14: D-Ribulose 5-phosphate <=> D-Ribulose 1,5-bisphosphate. ATP + D-Ribulose 5-phosphate <=> ADP + D-Ribulose 1,5-bisphosphate (R01523, EC 2.7.1.19). Catalysed by phosphoribulokinase: MGMAQ_1848.

Valine/isoleucine biosynthesis, pyruvate => valine / 2-oxobutanoate => isoleucine (module M00019, complete in this genome):
Step 1: Pyruvate <=> (S)-2-Acetolactate. (S)-2-Acetolactate + CO2 <=> 2 Pyruvate (R00226, EC 2.2.1.6). Catalysed by acetolactate synthase I/II/III large subunit: ilvI (MGMAQ_2454); acetolactate synthase I/III small subunit: ilvH (MGMAQ_2453).
Step 2: (S)-2-Acetolactate <=> 3-Hydroxy-3-methyl-2-oxobutanoic acid (R05071, EC 1.1.1.86). Catalysed by ketol-acid reductoisomerase: ilvC (MGMAQ_2452).
Step 3: 3-Hydroxy-3-methyl-2-oxobutanoic acid => (R)-2,3-Dihydroxy-3-methylbutanoate. (R)-2,3-Dihydroxy-3-methylbutanoate + NADP+ <=> 3-Hydroxy-3-methyl-2-oxobutanoic acid + NADPH + H+ (R04440, EC 1.1.1.86). Catalysed by ketol-acid reductoisomerase: ilvC.
  Alternative to steps 2-3: (S)-2-Acetolactate => (R)-2,3-Dihydroxy-3-methylbutanoate. (R)-2,3-Dihydroxy-3-methylbutanoate + NADP+ <=> (S)-2-Acetolactate + NADPH + H+ (R04439, EC 1.1.1.86). Catalysed by ketol-acid reductoisomerase: ilvC.
Step 4: (R)-2,3-Dihydroxy-3-methylbutanoate <=> 3-Methyl-2-oxobutanoic acid. (R)-2,3-Dihydroxy-3-methylbutanoate <=> 3-Methyl-2-oxobutanoic acid + H2O (R04441, EC 4.2.1.9). Catalysed by dihydroxy-acid dehydratase: ilvD (MGMAQ_1626).
Step 5: 3-Methyl-2-oxobutanoic acid <=> L-Valine. L-Valine + 2-Oxoglutarate <=> 3-Methyl-2-oxobutanoic acid + L-Glutamate (R01214, EC 2.6.1.42). Catalysed by branched-chain amino acid aminotransferase: ilvE (MGMAQ_0306), ilvE (MGMAQ_0692).
Step 6: New starting compound: 2-Oxobutanoate <=> (S)-2-Aceto-2-hydroxybutanoate. Pyruvate + 2-Oxobutanoate <=> (S)-2-Aceto-2-hydroxybutanoate + CO2 (R08648, EC 2.2.1.6). Catalysed by acetolactate synthase I/II/III large subunit: ilvI; acetolactate synthase I/III small subunit: ilvH.
Step 7: (S)-2-Aceto-2-hydroxybutanoate <=> (R)-3-Hydroxy-3-methyl-2-oxopentanoate (R05069, EC 1.1.1.86). Catalysed by ketol-acid reductoisomerase: ilvC.
Step 8: (R)-3-Hydroxy-3-methyl-2-oxopentanoate => (R)-2,3-Dihydroxy-3-methylpentanoate. (R)-2,3-Dihydroxy-3-methylpentanoate + NADP+ <=> (R)-3-Hydroxy-3-methyl-2-oxopentanoate + NADPH + H+ (R05068, EC 1.1.1.86). Catalysed by ketol-acid reductoisomerase: ilvC.
Step 9: (R)-2,3-Dihydroxy-3-methylpentanoate <=> (S)-3-Methyl-2-oxopentanoic acid. (R)-2,3-Dihydroxy-3-methylpentanoate <=> (S)-3-Methyl-2-oxopentanoic acid + H2O (R05070, EC 4.2.1.9). Catalysed by dihydroxy-acid dehydratase: ilvD.
Step 10: (S)-3-Methyl-2-oxopentanoic acid <=> L-Isoleucine. L-Isoleucine + 2-Oxoglutarate <=> (S)-3-Methyl-2-oxopentanoic acid + L-Glutamate (R02199, EC 2.6.1.42). Catalysed by branched-chain amino acid aminotransferase: ilvE.

De novo purine biosynthesis, PRPP + glutamine => IMP (module M00048, complete in this genome):
Step 1: 5-Phospho-alpha-D-ribose 1-diphosphate + L-Glutamine <=> 5-Phosphoribosylamine. 5-Phosphoribosylamine + Diphosphate + L-Glutamate <=> L-Glutamine + 5-Phospho-alpha-D-ribose 1-diphosphate + H2O (R01072, EC 2.4.2.14). Catalysed by amidophosphoribosyltransferase: purF (MGMAQ_2181).
Step 2: 5-Phosphoribosylamine <=> 5'-Phosphoribosylglycinamide. ATP + 5-Phosphoribosylamine + Glycine <=> ADP + Orthophosphate + 5'-Phosphoribosylglycinamide (R04144, EC 6.3.4.13). Catalysed by phosphoribosylamine---glycine ligase: purD (MGMAQ_3048).
Step 3: 5'-Phosphoribosylglycinamide <=> 5'-Phosphoribosyl-N-formylglycinamide. 10-Formyltetrahydrofolate + 5'-Phosphoribosylglycinamide <=> Tetrahydrofolate + 5'-Phosphoribosyl-N-formylglycinamide (R04325, EC 2.1.2.2). Catalysed by phosphoribosylglycinamide formyltransferase 1: purN (MGMAQ_0892).
Step 4: 5'-Phosphoribosyl-N-formylglycinamide <=> 2-(Formamido)-N1-(5'-phosphoribosyl)acetamidine. ATP + 5'-Phosphoribosyl-N-formylglycinamide + L-Glutamine + H2O <=> ADP + Orthophosphate + 2-(Formamido)-N1-(5'-phosphoribosyl)acetamidine + L-Glutamate (R04463, EC 6.3.5.3). Catalysed by phosphoribosylformylglycinamidine synthase subunit PurS: purS (MGMAQ_0943); phosphoribosylformylglycinamidine synthase subunit PurQ / glutaminase: purQ (MGMAQ_0942); phosphoribosylformylglycinamidine synthase subunit PurL: purL (MGMAQ_0916).
Step 5: 2-(Formamido)-N1-(5'-phosphoribosyl)acetamidine <=> Aminoimidazole ribotide. ATP + 2-(Formamido)-N1-(5'-phosphoribosyl)acetamidine <=> ADP + Orthophosphate + Aminoimidazole ribotide (R04208, EC 6.3.3.1). Catalysed by phosphoribosylformylglycinamidine cyclo-ligase: purM (MGMAQ_0893).
Step 6: Aminoimidazole ribotide <=> 5-Carboxyamino-1-(5-phospho-D-ribosyl)imidazole. ATP + Aminoimidazole ribotide + HCO3- <=> ADP + Orthophosphate + 5-Carboxyamino-1-(5-phospho-D-ribosyl)imidazole (R07404, EC 6.3.4.18). Catalysed by 5-(carboxyamino)imidazole ribonucleotide synthase: purK (MGMAQ_2511).
Step 7: 5-Carboxyamino-1-(5-phospho-D-ribosyl)imidazole <=> 1-(5-Phospho-D-ribosyl)-5-amino-4-imidazolecarboxylate (R07405, EC 5.4.99.18). Catalysed by 5-(carboxyamino)imidazole ribonucleotide mutase: purE (MGMAQ_2510).
Step 8: 1-(5-Phospho-D-ribosyl)-5-amino-4-imidazolecarboxylate <=> 1-(5'-Phosphoribosyl)-5-amino-4-(N-succinocarboxamide)-imidazole. ATP + 1-(5-Phospho-D-ribosyl)-5-amino-4-imidazolecarboxylate + L-Aspartate <=> ADP + Orthophosphate + 1-(5'-Phosphoribosyl)-5-amino-4-(N-succinocarboxamide)-imidazole (R04591, EC 6.3.2.6). Catalysed by phosphoribosylaminoimidazole-succinocarboxamide synthase: purC (MGMAQ_0944).
Step 9: 1-(5'-Phosphoribosyl)-5-amino-4-(N-succinocarboxamide)-imidazole <=> 1-(5'-Phosphoribosyl)-5-amino-4-imidazolecarboxamide. 1-(5'-Phosphoribosyl)-5-amino-4-(N-succinocarboxamide)-imidazole <=> Fumarate + 1-(5'-Phosphoribosyl)-5-amino-4-imidazolecarboxamide (R04559, EC 4.3.2.2). Catalysed by adenylosuccinate lyase: purB (MGMAQ_2851).
Step 10: 1-(5'-Phosphoribosyl)-5-amino-4-imidazolecarboxamide <=> 1-(5'-Phosphoribosyl)-5-formamido-4-imidazolecarboxamide. 10-Formyltetrahydrofolate + 1-(5'-Phosphoribosyl)-5-amino-4-imidazolecarboxamide <=> Tetrahydrofolate + 1-(5'-Phosphoribosyl)-5-formamido-4-imidazolecarboxamide (R04560, EC 2.1.2.3). Catalysed by phosphoribosylaminoimidazolecarboxamide formyltransferase / IMP cyclohydrolase: purH (MGMAQ_3639).
Step 11: 1-(5'-Phosphoribosyl)-5-formamido-4-imidazolecarboxamide <=> IMP. IMP + H2O <=> 1-(5'-Phosphoribosyl)-5-formamido-4-imidazolecarboxamide (R01127, EC 3.5.4.10). Catalysed by phosphoribosylaminoimidazolecarboxamide formyltransferase / IMP cyclohydrolase: purH.

Catechol meta-cleavage, catechol => acetyl-CoA / 4-methylcatechol => propanoyl-CoA (module M00569, complete in this genome):
Step 1: Catechol <=> 2-Hydroxymuconate semialdehyde. Catechol + Oxygen <=> 2-Hydroxymuconate semialdehyde (R00816, EC 1.13.11.2). Catalysed by catechol 2,3-dioxygenase: MGMAQ_0646.
Step 2: 2-Hydroxymuconate semialdehyde <=> 2-Hydroxymuconate. 2-Hydroxymuconate semialdehyde + NAD+ + H2O <=> 2-Hydroxymuconate + NADH + H+ (R02762, EC 1.2.1.85). Catalysed by aminomuconate-semialdehyde/2-hydroxymuconate-6-semialdehyde dehydrogenase: MGMAQ_0648.
Step 3: 2-Hydroxymuconate <=> gamma-Oxalocrotonate (R03966, EC 5.3.2.6). Catalysed by 4-oxalocrotonate tautomerase: MGMAQ_0653.
Step 4: gamma-Oxalocrotonate <=> 2-Hydroxy-2,4-pentadienoate. gamma-Oxalocrotonate <=> 2-Hydroxy-2,4-pentadienoate + CO2 (R02602, EC 4.1.1.77). Catalysed by 2-oxo-3-hexenedioate decarboxylase: MGMAQ_0652.
Step 5: 2-Hydroxy-2,4-pentadienoate <=> 4-Hydroxy-2-oxopentanoate. 2-Hydroxy-2,4-pentadienoate + H2O <=> 4-Hydroxy-2-oxopentanoate (R02601, EC 4.2.1.80). Catalysed by 2-keto-4-pentenoate hydratase: MGMAQ_0649.
Step 6: 4-Hydroxy-2-oxopentanoate <=> Pyruvate + Acetaldehyde. Acetaldehyde + Pyruvate <=> 4-Hydroxy-2-oxopentanoate (R00750, EC 4.1.3.39). Catalysed by 4-hydroxy 2-oxovalerate aldolase: MGMAQ_0651.
Step 7: Acetaldehyde <=> Acetyl-CoA. Acetaldehyde + CoA + NAD+ <=> Acetyl-CoA + NADH + H+ (R00228, EC 1.2.1.10). Catalysed by acetaldehyde dehydrogenase: MGMAQ_0650.
Step 8: New starting compound: 4-Methylcatechol <=> 2-Hydroxy-5-methyl-cis,cis-muconic semialdehyde. 4-Methylcatechol + Oxygen <=> 2-Hydroxy-5-methyl-cis,cis-muconic semialdehyde (R05295, EC 1.13.11.2). Catalysed by catechol 2,3-dioxygenase: MGMAQ_0646.
Step 9: 2-Hydroxy-5-methyl-cis,cis-muconic semialdehyde <=> 2-Hydroxy-5-methyl-cis,cis-muconate. 2-Hydroxy-5-methyl-cis,cis-muconic semialdehyde + NAD+ + H2O <=> 2-Hydroxy-5-methyl-cis,cis-muconate + NADH + H+ (R05353, EC 1.2.1.85). Catalysed by aminomuconate-semialdehyde/2-hydroxymuconate-6-semialdehyde dehydrogenase: MGMAQ_0648.
Step 10: 2-Hydroxy-5-methyl-cis,cis-muconate <=> 2-Oxo-5-methyl-cis-muconate (R05389, EC 5.3.2.6). Catalysed by 4-oxalocrotonate tautomerase: MGMAQ_0653.
Step 11: 2-Oxo-5-methyl-cis-muconate <=> 2-Hydroxy-cis-hex-2,4-dienoate. 2-Oxo-5-methyl-cis-muconate <=> 2-Hydroxy-cis-hex-2,4-dienoate + CO2 (R05374, EC 4.1.1.77). Catalysed by 2-oxo-3-hexenedioate decarboxylase: MGMAQ_0652.
